Drug metabolism - cytochrome P450 in Lacticaseibacillus rhamnosus
Subsystem of Lactobacillus rhamnosus strain 308 (Tjmoutinho/Lactobacillus), a genome-scale metabolic model of Lacticaseibacillus rhamnosus. It holds 3 reactions and 2 genes.
The model file names no subsystems; reactions are grouped by the subsystem or pathway that their identifiers have in BiGG, VMH, KEGG or MetaCyc, so a group may be only a fragment of its pathway.

1. 4-hydroxy-5-phenyltetrahydro-1,3-oxazin-2-one:NAD+ oxidoreductase, EC 1.1.1.1
   NAD + 4-Hydroxy-5-phenyltetrahydro-1,3-oxazin-2-one <=> NADH + H+ + 5-Phenyl-1,3-oxazinane-2,4-dione  (cytosol)
   Genes: 47715__SBML_DOTXSBML_DOT__peg_._2006 or 47715__SBML_DOTXSBML_DOT__peg_._2570

2. alcophosphamide:NAD+ oxidoreductase, EC 1.1.1.1
   NADH + H+ + Aldophosphamide <=> NAD + Alcophosphamide  (cytosol)
   Genes: 47715__SBML_DOTXSBML_DOT__peg_._2006 or 47715__SBML_DOTXSBML_DOT__peg_._2570

3. 2-phenyl-1,3-propanediol monocarbamate:NAD+ oxidoreductase, EC 1.1.1.1
   NAD + 2-Phenyl-1,3-propanediol monocarbamate <=> NADH + H+ + 3-Carbamoyl-2-phenylpropionaldehyde  (cytosol)
   Genes: 47715__SBML_DOTXSBML_DOT__peg_._2006 or 47715__SBML_DOTXSBML_DOT__peg_._2570